1496.3077.PATRIC.KEGGprot.bhi (csbl/cdifficile_diet_interactions): Alanine, aspartate and glutamate metabolism
Organism: an organism or community that the file does not name
19 reactions and 38 genes.
The model file names no subsystems; reactions are grouped by the subsystem or pathway that their identifiers have in BiGG, VMH, KEGG or MetaCyc, so a group may be only a fragment of its pathway.
Gene identifiers with a prefix, such as pdc:CDIF630_03000, appear to be sequence matches in KEGG and can belong to other species.

reaction | equation | compartment | EC | gene rule | PMID
2-Oxosuccinamate amidohydrolase | 2-Oxosuccinamate + H2O <=> NH3 + Oxaloacetate | cytosol | 3.5.1.-, 3.5.1.3 | pdc:CDIF630_03000 or pdc:CDIF630_00615 | -
2-Oxoglutaramate amidohydrolase | 2-Oxoglutaramate + H2O <=> NH3 + 2-Oxoglutarate | cytosol | 3.5.1.-, 3.5.1.111, 3.5.1.3 | pdc:CDIF630_03000 or pdc:CDIF630_00615 | -
GOGAT | 2 L-Glutamate + NADP <=> L-Glutamine + NADPH + 2-Oxoglutarate + H+ | cytosol | 1.4.1.13 | sva:SVA_2724 or fva:FV113G1_09890 or rev:HUE57_11660 or phx:KGNDJEFE_01414 or cdf:CD630_15370 | -
Glutamate Dehydrogenase 2 | H2O + NADP + L-Glutamate <=> NADPH + NH3 + 2-Oxoglutarate + H+ | cytosol | 1.4.1.3, 1.4.1.4 | sva:SVA_2724 or fva:FV113G1_09890 or rev:HUE57_11660 or mbj:KQ51_01037 or phx:KGNDJEFE_01414 or cdf:CD630_15370 | -
Gaba Transaminase | GABA + 2-Oxoglutarate <=> 4-Oxobutanoate + L-Glutamate | cytosol | 2.6.1.19 | cdf:CD630_21580 | -
Glutamate-Ammonia Ligase | ATP + NH3 + L-Glutamate => ADP + Phosphate + L-Glutamine + H+ | cytosol | 6.3.1.2 | cdf:CD630_13430 | -
GLUN | H2O + L-Glutamine => NH3 + L-Glutamate | cytosol | 3.5.1.2, 3.5.1.38, 6.3.5.4 | cdf:CD630_05580 or cdf:CD630_35910 or cdc:CD196_3382 or cdf:CD630_35880 or haxi:HAALTHF_04080n or hht:F506_08165 or cdf:CD630_35890 | -
Glucosamine--Fructose-6-Phosphate Aminotransferase (Isomerizing) | L-Glutamine + D-fructose-6-phosphate <=> L-Glutamate + D-Glucosamine phosphate | cytosol | 2.6.1.16 | lfb:C1X05_09295 or bprl:CL2_10100 or cdc:CD196_0132 | -
L-Glutamate:NAD+ oxidoreductase (deaminating) | H2O + NAD + L-Glutamate <=> NADH + NH3 + 2-Oxoglutarate + H+ | cytosol | 1.4.1.2, 1.4.1.3, 1.4.1.4 | cdf:CD630_01790 | -
AS | H2O + ATP + L-Aspartate + L-Glutamine => PPi + AMP + L-Glutamate + 2 H+ + L-Asparagine | cytosol | 6.3.5.4 | cdf:CD630_16320 or cdc:CD196_0376 | -
ASNN | L-Asparagine + H2O => NH3 + L-Aspartate | cytosol | 3.5.1.1, 3.5.1.38 | oan:Oant_0630 or lec:LGMK_02530 or cdf:CD630_25160 or hht:F506_08165 | -
L-ASPARTATE-OXIDASE-RXN | H2O + O2 + L-Aspartate => NH3 + H2O2 + Oxaloacetate | cytosol | 1.4.3.16, 1.4.3.2 | cdf:CD630_23710 | -
L-Aspartate ammonia-lyase | L-Aspartate <=> NH3 + Fumarate | cytosol | 3.5.1.38, 4.3.1.1 | caby:Cabys_2095 or slr:L21SP2_1966 or nev:NTE_00759 | -
2-(Nomega-L-arginino)succinate arginine-lyase (fumarate-forming) | L-Argininosuccinate <=> L-Arginine + Fumarate | cytosol | 4.3.2.1 | cdf:CD630_25000 | -
Aspartate Racemase | L-Aspartate <=> D-Aspartate | cytosol | 5.1.1.13 | cdc:CD196_1898 or cdc:CD196_2111 | -
ARGSS | ATP + L-Aspartate + Citrulline => PPi + AMP + 2 H+ + L-Argininosuccinate | cytosol | 6.3.4.5 | cdf:CD630_17850 | -
L-Aspartate:ammonia ligase (AMP-forming) | ATP + NH3 + L-Aspartate => PPi + AMP + 2 H+ + L-Asparagine | cytosol | 6.3.1.1, 6.3.5.4 | cdf:CD630_26950 | -
L-Aspartate 4-Carboxy-Lyase (L-Alanine-Forming) | L-Aspartate + H+ => CO2 + L-Alanine | cytosol | 4.1.1.12 | dor:Desor_4048 | -
Alanine--Glyoxylate Aminotransferase | L-Alanine + Glyoxalate <=> Pyruvate + Glycine | cytosol | 2.6.1.44 | pcl:Pcal_1612 or cex:CSE_12940 | -